One subsystem of Mada85 (Talon-Jost/SynCom), a genome-scale metabolic model of an organism or community that the file does not name: 6 reactions and 3 genes.

- ATP + Adenosine -> H+ + ADP + AMP in the cytosol. ATP:adenosine 5'-phosphotransferase (EC 2.7.1.20), encoded by gnl_DSMZ_unitig_0_quiver_consensus_1366238_1367188.
- ATP + Thymidine -> H+ + ADP + dTMP in the cytosol. ATP:thymidine 5'-phosphotransferase (EC 2.7.1.145, 2.7.1.21, 2.7.1.75), encoded by gnl_DSMZ_unitig_0_quiver_consensus_1421236_1421871.
- 5-10-Methylenetetrahydrofolate + dUMP + FMNH2 <-> H+ + FMN + Tetrahydrofolate + dTMP in the cytosol. TMDSf (EC 2.1.1.45), encoded by gnl_DSMZ_unitig_0_quiver_consensus_2110451_2111266.
- ATP + Deoxyuridine -> H+ + ADP + dUMP in the cytosol. ATP:deoxyuridine 5'-phosphotransferase (EC 2.7.1.145, 2.7.1.21, 2.7.1.75), encoded by gnl_DSMZ_unitig_0_quiver_consensus_1421236_1421871.
- 5-10-Methylenetetrahydrofolate + dUMP -> Dihydrofolate + dTMP in the cytosol. 5,10-Methylenetetrahydrofolate:dUMP C-methyltransferase (EC 2.1.1.45), encoded by gnl_DSMZ_unitig_0_quiver_consensus_2110451_2111266.
- ATP + Floxuridine -> ADP + 5-Fluorodeoxyuridine monophosphate in the cytosol. ATP:5-fluorodeoxyuridine 5'-phosphotransferase (EC 2.7.1.145, 2.7.1.21, 2.7.1.75), encoded by gnl_DSMZ_unitig_0_quiver_consensus_1421236_1421871.

Subsystem: pyrimidine deoxyribonucleosides salvage